Glutamate metabolism in Lactobacillus johnsonii pf01
Subsystem of AGORA2 Lactobacillus johnsonii pf01, a genome-scale metabolic model of Lactobacillus johnsonii pf01, version 2.01. It holds 4 reactions and 9 genes.
Reactions are grouped by the subsystem they have in other AGORA2 strains.

1. glutamate racemase (GLUR), EC 5.1.1.3
   D-Glutamate ⇌ L-glutamate  (cytoplasm)
   Genes: murI [WP_004896797.1] or PF01_RS00605 or PF01_RS03420 or WP_004897377.1

2. ATP:L-glutamate 1-phosphotransferase (G1PT)
   ATP + L-glutamate + H+ ⇌ ADP + L-Glutamyl 1-phosphate  (cytoplasm)
   Genes: PF01_RS04870 or WP_004897702.1

3. Glutamine Synthetase (GLNS), EC 6.3.1.2
   ATP + L-glutamate + Ammonium → ADP + L-glutamine + H+ + phosphate  (cytoplasm)
   Genes: WP_004897767.1 or PF01_RS05225

4. glutaminase (GLUN), EC 1.4.1.13, 1.4.7.1, 3.5.1.2, 3.5.1.38, 4.3.3.6, 6.3.4.2, 6.3.5.2, 6.3.5.4, 6.3.5.5
   L-glutamine + H2O → L-glutamate + Ammonium  (cytoplasm)
   Genes: PF01_RS01065